A KEGG organism pathway
Organism: Sulfurifustis variabilis (Prokaryotes > Bacteria > other Gammaproteobacteria > Sulfurifustis) (part 1 of 7)
The steps and any description are KEGG's general ones. This genome's genes are matched to them by orthology.

Reaction sequence 1
Step 1: Acetyl-[acyl-carrier protein] + Malonyl-[acyl-carrier protein] <=> Acetoacetyl-[acp]. Acetyl-[acyl-carrier protein] + Malonyl-[acyl-carrier protein] <=> Acetoacetyl-[acp] + CO2 + Acyl-carrier protein (R04355, EC 2.3.1.179). Catalysed by 3-oxoacyl-[acyl-carrier-protein] synthase II: SVA_1876.
Step 2: Acetoacetyl-[acp] <=> (3R)-3-Hydroxybutanoyl-[acyl-carrier protein]. (3R)-3-Hydroxybutanoyl-[acyl-carrier protein] + NADP+ <=> Acetoacetyl-[acp] + NADPH + H+ (R04533, EC 1.1.1.100). Catalysed by 3-oxoacyl-[acyl-carrier protein] reductase: SVA_1878.
Step 3: (3R)-3-Hydroxybutanoyl-[acyl-carrier protein] <=> But-2-enoyl-[acyl-carrier protein]. (3R)-3-Hydroxybutanoyl-[acyl-carrier protein] <=> But-2-enoyl-[acyl-carrier protein] + H2O (R04428, EC 4.2.1.59). Catalysed by 3-hydroxyacyl-[acyl-carrier-protein] dehydratase: SVA_1627.
Step 4: But-2-enoyl-[acyl-carrier protein] <=> Butyryl-[acp]. Butyryl-[acp] + NAD+ <=> But-2-enoyl-[acyl-carrier protein] + NADH + H+ (R04429, EC 1.3.1.9). Catalysed by enoyl-[acyl-carrier protein] reductase I: SVA_1312. Alternatively: Butyryl-[acp] + NADP+ <=> But-2-enoyl-[acyl-carrier protein] + NADPH + H+ (R04430, EC 1.3.1.10). Catalysed by enoyl-[acyl-carrier protein] reductase I: SVA_1312.
Step 5: Butyryl-[acp] + Malonyl-[acyl-carrier protein] <=> 3-Oxohexanoyl-[acp]. Butyryl-[acp] + Malonyl-[acyl-carrier protein] <=> 3-Oxohexanoyl-[acp] + CO2 + Acyl-carrier protein (R04952, EC 2.3.1.179). Catalysed by 3-oxoacyl-[acyl-carrier-protein] synthase II: SVA_1876.
Step 6: 3-Oxohexanoyl-[acp] <=> (3R)-3-Hydroxyhexanoyl-[acyl-carrier protein]. (3R)-3-Hydroxyhexanoyl-[acyl-carrier protein] + NADP+ <=> 3-Oxohexanoyl-[acp] + NADPH + H+ (R04953, EC 1.1.1.100). Catalysed by 3-oxoacyl-[acyl-carrier protein] reductase: SVA_1878.
Step 7: (3R)-3-Hydroxyhexanoyl-[acyl-carrier protein] <=> trans-Hex-2-enoyl-[acp]. (3R)-3-Hydroxyhexanoyl-[acyl-carrier protein] <=> trans-Hex-2-enoyl-[acp] + H2O (R04954, EC 4.2.1.59). Catalysed by 3-hydroxyacyl-[acyl-carrier-protein] dehydratase: SVA_1627.
Step 8: trans-Hex-2-enoyl-[acp] <=> Hexanoyl-[acp]. Hexanoyl-[acp] + NAD+ <=> trans-Hex-2-enoyl-[acp] + NADH + H+ (R04955, EC 1.3.1.9). Catalysed by enoyl-[acyl-carrier protein] reductase I: SVA_1312. Alternatively: Hexanoyl-[acp] + NADP+ <=> trans-Hex-2-enoyl-[acp] + NADPH + H+ (R04956, EC 1.3.1.10). Catalysed by enoyl-[acyl-carrier protein] reductase I: SVA_1312.
Step 9: Hexanoyl-[acp] + Malonyl-[acyl-carrier protein] <=> 3-Oxooctanoyl-[acp]. Hexanoyl-[acp] + Malonyl-[acyl-carrier protein] <=> 3-Oxooctanoyl-[acp] + CO2 + Acyl-carrier protein (R04957, EC 2.3.1.179). Catalysed by 3-oxoacyl-[acyl-carrier-protein] synthase II: SVA_1876.
Step 10: 3-Oxooctanoyl-[acp] <=> (3R)-3-Hydroxyoctanoyl-[acyl-carrier protein]. (3R)-3-Hydroxyoctanoyl-[acyl-carrier protein] + NADP+ <=> 3-Oxooctanoyl-[acp] + NADPH + H+ (R04536, EC 1.1.1.100). Catalysed by 3-oxoacyl-[acyl-carrier protein] reductase: SVA_1878.
Step 11: (3R)-3-Hydroxyoctanoyl-[acyl-carrier protein] <=> trans-Oct-2-enoyl-[acp]. (3R)-3-Hydroxyoctanoyl-[acyl-carrier protein] <=> trans-Oct-2-enoyl-[acp] + H2O (R04537, EC 4.2.1.59). Catalysed by 3-hydroxyacyl-[acyl-carrier-protein] dehydratase: SVA_1627.
Step 12: trans-Oct-2-enoyl-[acp] <=> Octanoyl-[acp]. Octanoyl-[acp] + NAD+ <=> trans-Oct-2-enoyl-[acp] + NADH + H+ (R04958, EC 1.3.1.9). Catalysed by enoyl-[acyl-carrier protein] reductase I: SVA_1312. Alternatively: Octanoyl-[acp] + NADP+ <=> trans-Oct-2-enoyl-[acp] + NADPH + H+ (R04959, EC 1.3.1.10). Catalysed by enoyl-[acyl-carrier protein] reductase I: SVA_1312.
Step 13: Octanoyl-[acp] + Malonyl-[acyl-carrier protein] <=> 3-Oxodecanoyl-[acp]. Octanoyl-[acp] + Malonyl-[acyl-carrier protein] <=> 3-Oxodecanoyl-[acp] + CO2 + Acyl-carrier protein (R04960, EC 2.3.1.179). Catalysed by 3-oxoacyl-[acyl-carrier-protein] synthase II: SVA_1876.
Step 14: 3-Oxodecanoyl-[acp] <=> (3R)-3-Hydroxydecanoyl-[acyl-carrier protein]. (3R)-3-Hydroxydecanoyl-[acyl-carrier protein] + NADP+ <=> 3-Oxodecanoyl-[acp] + NADPH (R04534, EC 1.1.1.100). Catalysed by 3-oxoacyl-[acyl-carrier protein] reductase: SVA_1878.
Step 15: (3R)-3-Hydroxydecanoyl-[acyl-carrier protein] <=> trans-Dec-2-enoyl-[acp]. (3R)-3-Hydroxydecanoyl-[acyl-carrier protein] <=> trans-Dec-2-enoyl-[acp] + H2O (R04535, EC 4.2.1.59). Catalysed by 3-hydroxyacyl-[acyl-carrier-protein] dehydratase: SVA_1627.
Step 16: trans-Dec-2-enoyl-[acp] <=> Decanoyl-[acp]. Decanoyl-[acp] + NAD+ <=> trans-Dec-2-enoyl-[acp] + NADH + H+ (R04961, EC 1.3.1.9). Catalysed by enoyl-[acyl-carrier protein] reductase I: SVA_1312. Alternatively: Decanoyl-[acp] + NADP+ <=> trans-Dec-2-enoyl-[acp] + NADPH + H+ (R04962, EC 1.3.1.10). Catalysed by enoyl-[acyl-carrier protein] reductase I: SVA_1312.
Step 17: Decanoyl-[acp] + Malonyl-[acyl-carrier protein] <=> 3-Oxododecanoyl-[acp]. Decanoyl-[acp] + Malonyl-[acyl-carrier protein] <=> 3-Oxododecanoyl-[acp] + CO2 + Acyl-carrier protein (R04963, EC 2.3.1.179). Catalysed by 3-oxoacyl-[acyl-carrier-protein] synthase II: SVA_1876.
Step 18: 3-Oxododecanoyl-[acp] <=> (3R)-3-Hydroxydodecanoyl-[acyl-carrier protein]. (3R)-3-Hydroxydodecanoyl-[acyl-carrier protein] + NADP+ <=> 3-Oxododecanoyl-[acp] + NADPH + H+ (R04964, EC 1.1.1.100). Catalysed by 3-oxoacyl-[acyl-carrier protein] reductase: SVA_1878.
Step 19: (3R)-3-Hydroxydodecanoyl-[acyl-carrier protein] <=> trans-Dodec-2-enoyl-[acp]. (3R)-3-Hydroxydodecanoyl-[acyl-carrier protein] <=> trans-Dodec-2-enoyl-[acp] + H2O (R04965, EC 4.2.1.59). Catalysed by 3-hydroxyacyl-[acyl-carrier-protein] dehydratase: SVA_1627.
Step 20: trans-Dodec-2-enoyl-[acp] <=> Dodecanoyl-[acyl-carrier protein]. Dodecanoyl-[acyl-carrier protein] + NAD+ <=> trans-Dodec-2-enoyl-[acp] + NADH + H+ (R04724, EC 1.3.1.9). Catalysed by enoyl-[acyl-carrier protein] reductase I: SVA_1312. Alternatively: Dodecanoyl-[acyl-carrier protein] + NADP+ <=> trans-Dodec-2-enoyl-[acp] + NADPH + H+ (R04725, EC 1.3.1.10). Catalysed by enoyl-[acyl-carrier protein] reductase I: SVA_1312.
Step 21: Dodecanoyl-[acyl-carrier protein] + Malonyl-[acyl-carrier protein] <=> 3-Oxotetradecanoyl-[acp]. Dodecanoyl-[acyl-carrier protein] + Malonyl-[acyl-carrier protein] <=> 3-Oxotetradecanoyl-[acp] + CO2 + Acyl-carrier protein (R04726, EC 2.3.1.179). Catalysed by 3-oxoacyl-[acyl-carrier-protein] synthase II: SVA_1876.
Step 22: 3-Oxotetradecanoyl-[acp] <=> (3R)-3-Hydroxytetradecanoyl-[acyl-carrier protein]. (3R)-3-Hydroxytetradecanoyl-[acyl-carrier protein] + NADP+ <=> 3-Oxotetradecanoyl-[acp] + NADPH + H+ (R04566, EC 1.1.1.100). Catalysed by 3-oxoacyl-[acyl-carrier protein] reductase: SVA_1878.
Step 23: (3R)-3-Hydroxytetradecanoyl-[acyl-carrier protein] <=> trans-Tetradec-2-enoyl-[acp]. (3R)-3-Hydroxytetradecanoyl-[acyl-carrier protein] <=> trans-Tetradec-2-enoyl-[acp] + H2O (R04568, EC 4.2.1.59). Catalysed by 3-hydroxyacyl-[acyl-carrier-protein] dehydratase: SVA_1627.
Step 24: trans-Tetradec-2-enoyl-[acp] <=> Tetradecanoyl-[acp]. Tetradecanoyl-[acp] + NAD+ <=> trans-Tetradec-2-enoyl-[acp] + NADH + H+ (R04966, EC 1.3.1.9). Catalysed by enoyl-[acyl-carrier protein] reductase I: SVA_1312. Alternatively: Tetradecanoyl-[acp] + NADP+ <=> trans-Tetradec-2-enoyl-[acp] + NADPH + H+ (R04967, EC 1.3.1.10). Catalysed by enoyl-[acyl-carrier protein] reductase I: SVA_1312.
Step 25: Tetradecanoyl-[acp] + Malonyl-[acyl-carrier protein] <=> 3-Oxohexadecanoyl-[acp]. Tetradecanoyl-[acp] + Malonyl-[acyl-carrier protein] <=> 3-Oxohexadecanoyl-[acp] + CO2 + Acyl-carrier protein (R04968, EC 2.3.1.179). Catalysed by 3-oxoacyl-[acyl-carrier-protein] synthase II: SVA_1876.
Step 26: 3-Oxohexadecanoyl-[acp] <=> (3R)-3-Hydroxypalmitoyl-[acyl-carrier protein]. (3R)-3-Hydroxypalmitoyl-[acyl-carrier protein] + NADP+ <=> 3-Oxohexadecanoyl-[acp] + NADPH + H+ (R04543, EC 1.1.1.100). Catalysed by 3-oxoacyl-[acyl-carrier protein] reductase: SVA_1878.
Step 27: (3R)-3-Hydroxypalmitoyl-[acyl-carrier protein] <=> trans-Hexadec-2-enoyl-[acp]. (3R)-3-Hydroxypalmitoyl-[acyl-carrier protein] <=> trans-Hexadec-2-enoyl-[acp] + H2O (R04544, EC 4.2.1.59). Catalysed by 3-hydroxyacyl-[acyl-carrier-protein] dehydratase: SVA_1627.
Step 28: trans-Hexadec-2-enoyl-[acp] <=> Hexadecanoyl-[acp]. Hexadecanoyl-[acp] + NAD+ <=> trans-Hexadec-2-enoyl-[acp] + NADH + H+ (R04969, EC 1.3.1.9). Catalysed by enoyl-[acyl-carrier protein] reductase I: SVA_1312. Alternatively: Hexadecanoyl-[acp] + NADP+ <=> trans-Hexadec-2-enoyl-[acp] + NADPH + H+ (R04970, EC 1.3.1.10). Catalysed by enoyl-[acyl-carrier protein] reductase I: SVA_1312.

Reaction sequence 2 (genes listed for only part of it)
Step 1: GTP <=> Formamidopyrimidine nucleoside triphosphate. GTP + H2O <=> Formamidopyrimidine nucleoside triphosphate (R00428, EC 3.5.4.16). Catalysed by GTP cyclohydrolase IB: SVA_2477.
Step 2: Formamidopyrimidine nucleoside triphosphate <=> 2,5-Diaminopyrimidine nucleoside triphosphate. Formamidopyrimidine nucleoside triphosphate + H2O <=> 2,5-Diaminopyrimidine nucleoside triphosphate + Formate (R05046, EC 3.5.4.16). Catalysed by GTP cyclohydrolase IB: SVA_2477.
Step 3: 2,5-Diaminopyrimidine nucleoside triphosphate <=> 2,5-Diamino-6-(5'-triphosphoryl-3',4'-trihydroxy-2'-oxopentyl)-amino-4-oxopyrimidine (R05048, EC 3.5.4.16). Catalysed by GTP cyclohydrolase IB: SVA_2477.
Step 4: 2,5-Diamino-6-(5'-triphosphoryl-3',4'-trihydroxy-2'-oxopentyl)-amino-4-oxopyrimidine <=> 7,8-Dihydroneopterin 3'-triphosphate. 7,8-Dihydroneopterin 3'-triphosphate + H2O <=> 2,5-Diamino-6-(5'-triphosphoryl-3',4'-trihydroxy-2'-oxopentyl)-amino-4-oxopyrimidine (R04639, EC 3.5.4.16). Catalysed by GTP cyclohydrolase IB: SVA_2477.
Step 5: 7,8-Dihydroneopterin 3'-triphosphate <=> Dihydroneopterin phosphate. 7,8-Dihydroneopterin 3'-triphosphate + H2O <=> Dihydroneopterin phosphate + Diphosphate (R04638, EC 3.6.1.67). Catalysed by dihydroneopterin triphosphate diphosphatase: SVA_3323.
Step 6: Dihydroneopterin phosphate <=> 7,8-Dihydroneopterin. Reaction R04621. No gene is listed for this step.
Step 7: 7,8-Dihydroneopterin <=> 6-(Hydroxymethyl)-7,8-dihydropterin. 7,8-Dihydroneopterin <=> Glycolaldehyde + 6-(Hydroxymethyl)-7,8-dihydropterin (R03504, EC 4.1.2.25). Catalysed by 7,8-dihydroneopterin aldolase/epimerase/oxygenase: SVA_0162.
Step 8: 6-(Hydroxymethyl)-7,8-dihydropterin <=> 6-Hydroxymethyl-7,8-dihydropterin diphosphate. ATP + 6-(Hydroxymethyl)-7,8-dihydropterin <=> AMP + 6-Hydroxymethyl-7,8-dihydropterin diphosphate (R03503, EC 2.7.6.3). Catalysed by 2-amino-4-hydroxy-6-hydroxymethyldihydropteridine diphosphokinase: SVA_0161, SVA_2130.
Step 9: From the product of step 7: 6-(Hydroxymethyl)-7,8-dihydropterin <=> Dihydropteroate. 6-(Hydroxymethyl)-7,8-dihydropterin + 4-Aminobenzoate <=> Dihydropteroate + H2O (R03066, EC 2.5.1.15). Catalysed by dihydropteroate synthase: SVA_2423.
Step 10: From the product of step 8: 6-Hydroxymethyl-7,8-dihydropterin diphosphate <=> Dihydropteroate. 6-Hydroxymethyl-7,8-dihydropterin diphosphate + 4-Aminobenzoate <=> Diphosphate + Dihydropteroate (R03067, EC 2.5.1.15). Catalysed by dihydropteroate synthase: SVA_2423.
Step 11: Dihydropteroate <=> Dihydrofolate. ATP + Dihydropteroate + L-Glutamate <=> ADP + Orthophosphate + Dihydrofolate (R02237, EC 6.3.2.12, 6.3.2.17). Catalysed by dihydrofolate synthase / folylpolyglutamate synthase: SVA_0722.
Step 12: Dihydrofolate <=> Tetrahydrofolate. Tetrahydrofolate + NAD+ <=> Dihydrofolate + NADH + H+ (R00936, EC 1.5.1.3). Catalysed by dihydrofolate reductase: SVA_1293. Alternatively: Tetrahydrofolate + NADP+ <=> Dihydrofolate + NADPH + H+ (R00939, EC 1.5.1.3). Catalysed by dihydrofolate reductase: SVA_1293.

Reaction sequence 3
Step 1: beta-D-Glucose 6-phosphate <=> D-Glucono-1,5-lactone 6-phosphate. beta-D-Glucose 6-phosphate + NADP+ <=> D-Glucono-1,5-lactone 6-phosphate + NADPH + H+ (R02736, EC 1.1.1.363, 1.1.1.49). Catalysed by glucose-6-phosphate 1-dehydrogenase: SVA_2931, SVA_3211. Alternatively: beta-D-Glucose 6-phosphate + NAD+ <=> D-Glucono-1,5-lactone 6-phosphate + NADH + H+ (R10907, EC 1.1.1.363). Catalysed by glucose-6-phosphate 1-dehydrogenase: SVA_2931, SVA_3211.
Step 2: D-Glucono-1,5-lactone 6-phosphate <=> 6-Phospho-D-gluconate. D-Glucono-1,5-lactone 6-phosphate + H2O <=> 6-Phospho-D-gluconate (R02035, EC 3.1.1.31). Catalysed by 6-phosphogluconolactonase: SVA_2930.
Step 3: 6-Phospho-D-gluconate <=> D-Ribulose 5-phosphate. 6-Phospho-D-gluconate + NADP+ <=> D-Ribulose 5-phosphate + CO2 + NADPH + H+ (R01528, EC 1.1.1.44). Catalysed by 6-phosphogluconate dehydrogenase: SVA_2932. Alternatively: 6-Phospho-D-gluconate + NAD+ <=> D-Ribulose 5-phosphate + CO2 + NADH + H+ (R10221, EC 1.1.1.343). Catalysed by 6-phosphogluconate dehydrogenase: SVA_2932.
Step 4: D-Ribulose 5-phosphate <=> D-Xylulose 5-phosphate (R01529, EC 5.1.3.1). Catalysed by ribulose-phosphate 3-epimerase: SVA_3426.
Step 5: From the product of step 3: D-Ribulose 5-phosphate <=> D-Ribose 5-phosphate. D-Ribose 5-phosphate <=> D-Ribulose 5-phosphate (R01056, EC 5.3.1.6). Catalysed by ribose 5-phosphate isomerase A: SVA_3662.
Step 6: D-Ribose 5-phosphate + D-Xylulose 5-phosphate <=> Sedoheptulose 7-phosphate + D-Glyceraldehyde 3-phosphate. Sedoheptulose 7-phosphate + D-Glyceraldehyde 3-phosphate <=> D-Ribose 5-phosphate + D-Xylulose 5-phosphate (R01641, EC 2.2.1.1). Catalysed by transketolase: SVA_3212, SVA_3485.
Step 7: Sedoheptulose 7-phosphate + D-Glyceraldehyde 3-phosphate <=> D-Erythrose 4-phosphate + D-Fructose 6-phosphate (R08575, EC 2.2.1.2). Catalysed by transaldolase: SVA_2741.
Step 8: D-Erythrose 4-phosphate + D-Xylulose 5-phosphate <=> D-Fructose 6-phosphate + D-Glyceraldehyde 3-phosphate. D-Fructose 6-phosphate + D-Glyceraldehyde 3-phosphate <=> D-Erythrose 4-phosphate + D-Xylulose 5-phosphate (R01067, EC 2.2.1.1). Catalysed by transketolase: SVA_3212, SVA_3485.
Step 9: D-Fructose 6-phosphate <=> alpha-D-Glucose 6-phosphate. alpha-D-Glucose 6-phosphate <=> D-Fructose 6-phosphate (R13199, EC 5.3.1.9). Catalysed by glucose-6-phosphate isomerase: SVA_1298.
Step 10: alpha-D-Glucose 6-phosphate <=> beta-D-Glucose 6-phosphate (R02739, EC 5.3.1.9). Catalysed by glucose-6-phosphate isomerase: SVA_1298.

Reaction sequence 4
Step 1: Acetyl-CoA + Oxaloacetate <=> Citrate. Citrate + CoA <=> Acetyl-CoA + H2O + Oxaloacetate (R00351, EC 2.3.3.1, 2.3.3.5). Catalysed by citrate synthase: SVA_2367; 2-methylcitrate synthase: SVA_1373.
Step 2: Citrate <=> Isocitrate. Citrate <=> cis-Aconitate + H2O (R01325, EC 4.2.1.3). Catalysed by aconitate hydratase: SVA_2546, SVA_3378. Then: Isocitrate <=> cis-Aconitate + H2O (R01900, EC 4.2.1.3). Catalysed by aconitate hydratase: SVA_2546, SVA_3378. Alternatively: Citrate <=> Isocitrate (R01324, EC 4.2.1.3). Catalysed by aconitate hydratase: SVA_2546, SVA_3378.
Step 3: Isocitrate <=> 2-Oxoglutarate. Isocitrate + NADP+ <=> Oxalosuccinate + NADPH + H+ (R01899, EC 1.1.1.42). Catalysed by isocitrate dehydrogenase: SVA_2255. Then: Oxalosuccinate <=> 2-Oxoglutarate + CO2 (R00268, EC 1.1.1.42). Catalysed by isocitrate dehydrogenase: SVA_2255. Alternatively: Isocitrate + NADP+ <=> 2-Oxoglutarate + CO2 + NADPH + H+ (R00267, EC 1.1.1.42). Catalysed by isocitrate dehydrogenase: SVA_2255.
Step 4: 2-Oxoglutarate + Enzyme N6-(lipoyl)lysine => [Dihydrolipoyllysine-residue succinyltransferase] S-succinyldihydrolipoyllysine. 2-Oxoglutarate + Thiamin diphosphate <=> 3-Carboxy-1-hydroxypropyl-ThPP + CO2 (R00621, EC 1.2.4.2). Catalysed by 2-oxoglutarate dehydrogenase E1 component: SVA_0032. Then: 3-Carboxy-1-hydroxypropyl-ThPP + Enzyme N6-(lipoyl)lysine <=> [Dihydrolipoyllysine-residue succinyltransferase] S-succinyldihydrolipoyllysine + Thiamin diphosphate (R03316, EC 1.2.4.2). Catalysed by 2-oxoglutarate dehydrogenase E1 component: SVA_0032. Alternatively: 2-Oxoglutarate + Enzyme N6-(lipoyl)lysine <=> [Dihydrolipoyllysine-residue succinyltransferase] S-succinyldihydrolipoyllysine + CO2 (R01700, EC 1.2.4.2). Catalysed by 2-oxoglutarate dehydrogenase E1 component: SVA_0032.
Step 5: [Dihydrolipoyllysine-residue succinyltransferase] S-succinyldihydrolipoyllysine => Succinyl-CoA + Enzyme N6-(dihydrolipoyl)lysine. Succinyl-CoA + Enzyme N6-(dihydrolipoyl)lysine <=> CoA + [Dihydrolipoyllysine-residue succinyltransferase] S-succinyldihydrolipoyllysine (R02570, EC 2.3.1.61). Catalysed by 2-oxoglutarate dehydrogenase E2 component (dihydrolipoamide succinyltransferase): SVA_0033.
Step 6: Enzyme N6-(dihydrolipoyl)lysine <=> Enzyme N6-(lipoyl)lysine. Enzyme N6-(dihydrolipoyl)lysine + NAD+ <=> Enzyme N6-(lipoyl)lysine + NADH + H+ (R07618, EC 1.8.1.4). Catalysed by dihydrolipoyl dehydrogenase: SVA_0034, SVA_2879.
Step 7: Succinyl-CoA <=> Succinate. ATP + Succinate + CoA <=> ADP + Orthophosphate + Succinyl-CoA (R00405, EC 6.2.1.5). Catalysed by succinyl-CoA synthetase alpha subunit: SVA_2239; succinyl-CoA synthetase beta subunit: SVA_2240.
Step 8: Succinate <=> Fumarate. Quinone + Succinate <=> Hydroquinone + Fumarate (R02164, EC 1.3.5.1). Catalysed by succinate dehydrogenase flavoprotein subunit: SVA_1657; succinate dehydrogenase iron-sulfur subunit: SVA_1658; succinate dehydrogenase cytochrome b subunit: SVA_1655; succinate dehydrogenase membrane anchor subunit: SVA_1656; succinate dehydrogenase flavoprotein subunit: SVA_1859; succinate dehydrogenase iron-sulfur subunit: SVA_1850; succinate dehydrogenase subunit C: SVA_1851; succinate dehydrogenase subunit D: SVA_1852.
Step 9: Fumarate <=> (S)-Malate. (S)-Malate <=> Fumarate + H2O (R01082, EC 4.2.1.2). Catalysed by fumarate hydratase subunit alpha: SVA_1857; fumarate hydratase, class II: SVA_2493.
Step 10: (S)-Malate <=> Oxaloacetate. (S)-Malate + NAD+ <=> Oxaloacetate + NADH + H+ (R00342, EC 1.1.1.37). Catalysed by malate dehydrogenase: SVA_3852.

Reaction sequence 5
Step 1: Pyruvate <=> (S)-2-Acetolactate. (S)-2-Acetolactate + CO2 <=> 2 Pyruvate (R00226, EC 2.2.1.6). Catalysed by acetolactate synthase I/II/III large subunit: SVA_0733, SVA_2689; acetolactate synthase I/III small subunit: SVA_0734.
Step 2: (S)-2-Acetolactate <=> 3-Hydroxy-3-methyl-2-oxobutanoic acid (R05071, EC 1.1.1.86). Catalysed by ketol-acid reductoisomerase: SVA_0735.
Step 3: 3-Hydroxy-3-methyl-2-oxobutanoic acid => (R)-2,3-Dihydroxy-3-methylbutanoate. (R)-2,3-Dihydroxy-3-methylbutanoate + NADP+ <=> 3-Hydroxy-3-methyl-2-oxobutanoic acid + NADPH + H+ (R04440, EC 1.1.1.86). Catalysed by ketol-acid reductoisomerase: SVA_0735.
- Alternative to steps 2-3: (S)-2-Acetolactate => (R)-2,3-Dihydroxy-3-methylbutanoate. (R)-2,3-Dihydroxy-3-methylbutanoate + NADP+ <=> (S)-2-Acetolactate + NADPH + H+ (R04439, EC 1.1.1.86). Catalysed by ketol-acid reductoisomerase: SVA_0735.
Step 4: (R)-2,3-Dihydroxy-3-methylbutanoate <=> 3-Methyl-2-oxobutanoic acid. (R)-2,3-Dihydroxy-3-methylbutanoate <=> 3-Methyl-2-oxobutanoic acid + H2O (R04441, EC 4.2.1.9). Catalysed by dihydroxy-acid dehydratase: SVA_2314.
Step 5: 3-Methyl-2-oxobutanoic acid <=> L-Valine. L-Valine + 2-Oxoglutarate <=> 3-Methyl-2-oxobutanoic acid + L-Glutamate (R01214, EC 2.6.1.42). Catalysed by branched-chain amino acid aminotransferase: SVA_3817.
Step 6: New starting compound: 2-Oxobutanoate <=> (S)-2-Aceto-2-hydroxybutanoate. Pyruvate + 2-Oxobutanoate <=> (S)-2-Aceto-2-hydroxybutanoate + CO2 (R08648, EC 2.2.1.6). Catalysed by acetolactate synthase I/II/III large subunit: SVA_0733, SVA_2689; acetolactate synthase I/III small subunit: SVA_0734.
Step 7: (S)-2-Aceto-2-hydroxybutanoate <=> (R)-3-Hydroxy-3-methyl-2-oxopentanoate (R05069, EC 1.1.1.86). Catalysed by ketol-acid reductoisomerase: SVA_0735.
Step 8: (R)-3-Hydroxy-3-methyl-2-oxopentanoate => (R)-2,3-Dihydroxy-3-methylpentanoate. (R)-2,3-Dihydroxy-3-methylpentanoate + NADP+ <=> (R)-3-Hydroxy-3-methyl-2-oxopentanoate + NADPH + H+ (R05068, EC 1.1.1.86). Catalysed by ketol-acid reductoisomerase: SVA_0735.
Step 9: (R)-2,3-Dihydroxy-3-methylpentanoate <=> (S)-3-Methyl-2-oxopentanoic acid. (R)-2,3-Dihydroxy-3-methylpentanoate <=> (S)-3-Methyl-2-oxopentanoic acid + H2O (R05070, EC 4.2.1.9). Catalysed by dihydroxy-acid dehydratase: SVA_2314.
Step 10: (S)-3-Methyl-2-oxopentanoic acid <=> L-Isoleucine. L-Isoleucine + 2-Oxoglutarate <=> (S)-3-Methyl-2-oxopentanoic acid + L-Glutamate (R02199, EC 2.6.1.42). Catalysed by branched-chain amino acid aminotransferase: SVA_3817.

Reaction sequence 6
Step 1: L-Glutamate <=> L-Glutamyl-tRNA(Glu). tRNA(Glu) + L-Glutamate + ATP <=> L-Glutamyl-tRNA(Glu) + Diphosphate + AMP (R05578, EC 6.1.1.17, 6.1.1.24). Catalysed by glutamyl-tRNA synthetase: SVA_1328; nondiscriminating glutamyl-tRNA synthetase: SVA_0731.
Step 2: L-Glutamyl-tRNA(Glu) <=> (S)-4-Amino-5-oxopentanoate. L-Glutamyl-tRNA(Glu) + NADPH + H+ <=> (S)-4-Amino-5-oxopentanoate + tRNA(Glu) + NADP+ (R04109, EC 1.2.1.70). Catalysed by glutamyl-tRNA reductase: SVA_0570.
Step 3: (S)-4-Amino-5-oxopentanoate <=> 5-Aminolevulinate. 5-Aminolevulinate <=> (S)-4-Amino-5-oxopentanoate (R02272, EC 5.4.3.8). Catalysed by glutamate-1-semialdehyde 2,1-aminomutase: SVA_3867.
Step 4: 5-Aminolevulinate <=> Porphobilinogen. 2 5-Aminolevulinate <=> Porphobilinogen + 2 H2O (R00036, EC 4.2.1.24). Catalysed by porphobilinogen synthase: SVA_0379.
Step 5: Porphobilinogen <=> Hydroxymethylbilane. 4 Porphobilinogen + H2O <=> Hydroxymethylbilane + 4 Ammonia (R00084, EC 2.5.1.61). Catalysed by hydroxymethylbilane synthase: SVA_0502.
Step 6: Hydroxymethylbilane <=> Uroporphyrinogen III. Hydroxymethylbilane <=> Uroporphyrinogen III + H2O (R03165, EC 4.2.1.75). Catalysed by uroporphyrinogen-III synthase: SVA_0501.
Step 7: Uroporphyrinogen III <=> Coproporphyrinogen III. Uroporphyrinogen III <=> Coproporphyrinogen III + 4 CO2 (R03197, EC 4.1.1.37). Catalysed by uroporphyrinogen decarboxylase: SVA_0059.
Step 8: Coproporphyrinogen III <=> Protoporphyrinogen IX. Coproporphyrinogen III + Oxygen <=> Protoporphyrinogen IX + 2 CO2 + 2 H2O (R03220, EC 1.3.3.3). Catalysed by coproporphyrinogen III oxidase: SVA_3837. Alternatively: Coproporphyrinogen III + 2 S-Adenosyl-L-methionine <=> Protoporphyrinogen IX + 2 CO2 + 2 L-Methionine + 2 5'-Deoxyadenosine (R06895, EC 1.3.98.3). Catalysed by oxygen-independent coproporphyrinogen III oxidase: SVA_0370.
Step 9: Protoporphyrinogen IX <=> Protoporphyrin. Protoporphyrinogen IX + 3 Oxygen <=> Protoporphyrin + 3 Hydrogen peroxide (R03222, EC 1.3.3.4). Catalysed by protoporphyrinogen/coproporphyrinogen III oxidase: SVA_0810.
Step 10: Protoporphyrin <=> Heme. Protoporphyrin + Fe2+ <=> Heme + 2 H+ (R00310, EC 4.98.1.1). Catalysed by protoporphyrin/coproporphyrin ferrochelatase: SVA_3864.

Reaction sequence 7
Step 1: 5-Phospho-alpha-D-ribose 1-diphosphate <=> 1-(5-Phospho-D-ribosyl)-ATP. 1-(5-Phospho-D-ribosyl)-ATP + Diphosphate <=> ATP + 5-Phospho-alpha-D-ribose 1-diphosphate (R01071, EC 2.4.2.17). Catalysed by ATP phosphoribosyltransferase: SVA_0660; ATP phosphoribosyltransferase regulatory subunit: SVA_1923.
Step 2: 1-(5-Phospho-D-ribosyl)-ATP <=> Phosphoribosyl-AMP. 1-(5-Phospho-D-ribosyl)-ATP + H2O <=> Phosphoribosyl-AMP + Diphosphate (R04035, EC 3.6.1.31). Catalysed by phosphoribosyl-ATP pyrophosphohydrolase: SVA_0668.
Step 3: Phosphoribosyl-AMP <=> 5-(5-Phospho-D-ribosylaminoformimino)-1-(5-phosphoribosyl)-imidazole-4-carboxamide. Phosphoribosyl-AMP + H2O <=> 5-(5-Phospho-D-ribosylaminoformimino)-1-(5-phosphoribosyl)-imidazole-4-carboxamide (R04037, EC 3.5.4.19). Catalysed by phosphoribosyl-AMP cyclohydrolase: SVA_0667.
Step 4: 5-(5-Phospho-D-ribosylaminoformimino)-1-(5-phosphoribosyl)-imidazole-4-carboxamide <=> N-(5'-Phospho-D-1'-ribulosylformimino)-5-amino-1-(5''-phospho-D-ribosyl)-4-imidazolecarboxamide (R04640, EC 5.3.1.16). Catalysed by phosphoribosylformimino-5-aminoimidazole carboxamide ribotide isomerase: SVA_0665.
Step 5: N-(5'-Phospho-D-1'-ribulosylformimino)-5-amino-1-(5''-phospho-D-ribosyl)-4-imidazolecarboxamide <=> D-erythro-1-(Imidazol-4-yl)glycerol 3-phosphate. N-(5'-Phospho-D-1'-ribulosylformimino)-5-amino-1-(5''-phospho-D-ribosyl)-4-imidazolecarboxamide + L-Glutamine <=> D-erythro-1-(Imidazol-4-yl)glycerol 3-phosphate + 1-(5'-Phosphoribosyl)-5-amino-4-imidazolecarboxamide + L-Glutamate (R04558, EC 4.3.2.10). Catalysed by imidazole glycerol-phosphate synthase subunit HisF: SVA_0666; imidazole glycerol-phosphate synthase subunit HisH: SVA_0664.
Step 6: D-erythro-1-(Imidazol-4-yl)glycerol 3-phosphate <=> 3-(Imidazol-4-yl)-2-oxopropyl phosphate. D-erythro-1-(Imidazol-4-yl)glycerol 3-phosphate <=> 3-(Imidazol-4-yl)-2-oxopropyl phosphate + H2O (R03457, EC 4.2.1.19). Catalysed by imidazoleglycerol-phosphate dehydratase: SVA_0663.
Step 7: 3-(Imidazol-4-yl)-2-oxopropyl phosphate <=> L-Histidinol phosphate. L-Histidinol phosphate + 2-Oxoglutarate <=> 3-(Imidazol-4-yl)-2-oxopropyl phosphate + L-Glutamate (R03243, EC 2.6.1.9). Catalysed by histidinol-phosphate aminotransferase: SVA_0662, SVA_2073.
Step 8: L-Histidinol phosphate <=> L-Histidinol. L-Histidinol phosphate + H2O <=> L-Histidinol + Orthophosphate (R03013, EC 3.1.3.15). Catalysed by histidinol-phosphatase: SVA_0304.
Step 9: L-Histidinol <=> L-Histidinal. L-Histidinol + NAD+ <=> L-Histidinal + NADH + H+ (R03012, EC 1.1.1.23). Catalysed by histidinol dehydrogenase: SVA_0661.
Step 10: L-Histidinal <=> L-Histidine. L-Histidinal + H2O + NAD+ <=> L-Histidine + NADH + H+ (R01163, EC 1.1.1.23). Catalysed by histidinol dehydrogenase: SVA_0661.

Reaction sequence 8
Step 1: alpha-D-Glucose <=> alpha-D-Glucose 6-phosphate. ATP + alpha-D-Glucose <=> ADP + alpha-D-Glucose 6-phosphate (R01786, EC 2.7.1.2). Catalysed by glucokinase: SVA_2124.
Step 2: alpha-D-Glucose 6-phosphate <=> D-Fructose 6-phosphate. Reaction R13199 (SVA_1298), as in step 9 of reaction sequence 3.
Step 3: D-Fructose 6-phosphate <=> D-Fructose 1,6-bisphosphate. ATP + D-Fructose 6-phosphate <=> ADP + D-Fructose 1,6-bisphosphate (R00756, EC 2.7.1.11). Catalysed by ATP-dependent phosphofructokinase / diphosphate-dependent phosphofructokinase: SVA_0376.
Step 4: D-Fructose 1,6-bisphosphate <=> Glycerone phosphate + D-Glyceraldehyde 3-phosphate (R01068, EC 4.1.2.13). Catalysed by fructose-bisphosphate aldolase, class I: SVA_3481; fructose-bisphosphate aldolase, class II: SVA_3455, SVA_3480.
Step 5: Glycerone phosphate <=> D-Glyceraldehyde 3-phosphate. D-Glyceraldehyde 3-phosphate <=> Glycerone phosphate (R01015, EC 5.3.1.1). Catalysed by triosephosphate isomerase (TIM): SVA_2421.
Step 6: D-Glyceraldehyde 3-phosphate <=> 3-Phospho-D-glyceroyl phosphate. D-Glyceraldehyde 3-phosphate + Orthophosphate + NAD+ <=> 3-Phospho-D-glyceroyl phosphate + NADH + H+ (R01061, EC 1.2.1.12). Catalysed by glyceraldehyde 3-phosphate dehydrogenase (phosphorylating): SVA_3484.
Step 7: 3-Phospho-D-glyceroyl phosphate <=> 3-Phospho-D-glycerate. ATP + 3-Phospho-D-glycerate <=> ADP + 3-Phospho-D-glyceroyl phosphate (R01512, EC 2.7.2.3). Catalysed by phosphoglycerate kinase: SVA_3483.
Step 8: 3-Phospho-D-glycerate <=> 2-Phospho-D-glycerate. 2-Phospho-D-glycerate <=> 3-Phospho-D-glycerate (R01518, EC 5.4.2.11, 5.4.2.12). Catalysed by 2,3-bisphosphoglycerate-dependent phosphoglycerate mutase: SVA_2458; 2,3-bisphosphoglycerate-independent phosphoglycerate mutase: SVA_0416.
Step 9: 2-Phospho-D-glycerate <=> Phosphoenolpyruvate. 2-Phospho-D-glycerate <=> Phosphoenolpyruvate + H2O (R00658, EC 4.2.1.11). Catalysed by enolase 1/2/3: SVA_1648.
Step 10: Phosphoenolpyruvate <=> Pyruvate. ATP + Pyruvate <=> ADP + Phosphoenolpyruvate (R00200, EC 2.7.1.40). Catalysed by pyruvate kinase: SVA_3482.

Reaction sequence 9
Step 1: L-Aspartate <=> 4-Phospho-L-aspartate. ATP + L-Aspartate <=> ADP + 4-Phospho-L-aspartate (R00480, EC 2.7.2.4). Catalysed by aspartate kinase: SVA_1452.
Step 2: 4-Phospho-L-aspartate <=> L-Aspartate 4-semialdehyde. L-Aspartate 4-semialdehyde + Orthophosphate + NADP+ <=> 4-Phospho-L-aspartate + NADPH + H+ (R02291, EC 1.2.1.11). Catalysed by aspartate-semialdehyde dehydrogenase: SVA_1290.
Step 3: L-Aspartate 4-semialdehyde <=> (2S,4S)-4-Hydroxy-2,3,4,5-tetrahydrodipicolinate. L-Aspartate 4-semialdehyde + Pyruvate <=> (2S,4S)-4-Hydroxy-2,3,4,5-tetrahydrodipicolinate + H2O (R10147, EC 4.3.3.7). Catalysed by 4-hydroxy-tetrahydrodipicolinate synthase: SVA_2956.
Step 4: (2S,4S)-4-Hydroxy-2,3,4,5-tetrahydrodipicolinate <=> 2,3,4,5-Tetrahydrodipicolinate. 2,3,4,5-Tetrahydrodipicolinate + NAD+ + H2O <=> (2S,4S)-4-Hydroxy-2,3,4,5-tetrahydrodipicolinate + NADH + H+ (R04198, EC 1.17.1.8). Catalysed by 4-hydroxy-tetrahydrodipicolinate reductase: SVA_2432. Alternatively: 2,3,4,5-Tetrahydrodipicolinate + NADP+ + H2O <=> (2S,4S)-4-Hydroxy-2,3,4,5-tetrahydrodipicolinate + NADPH + H+ (R04199, EC 1.17.1.8). Catalysed by 4-hydroxy-tetrahydrodipicolinate reductase: SVA_2432.
Step 5: 2,3,4,5-Tetrahydrodipicolinate <=> N-Succinyl-2-L-amino-6-oxoheptanedioate. Succinyl-CoA + 2,3,4,5-Tetrahydrodipicolinate + H2O <=> CoA + N-Succinyl-2-L-amino-6-oxoheptanedioate (R04365, EC 2.3.1.117). Catalysed by 2,3,4,5-tetrahydropyridine-2,6-dicarboxylate N-succinyltransferase: SVA_1909.
Step 6: N-Succinyl-2-L-amino-6-oxoheptanedioate <=> N-Succinyl-LL-2,6-diaminoheptanedioate. N-Succinyl-LL-2,6-diaminoheptanedioate + 2-Oxoglutarate <=> N-Succinyl-2-L-amino-6-oxoheptanedioate + L-Glutamate (R04475, EC 2.6.1.17). Catalysed by acetylornithine/N-succinyldiaminopimelate aminotransferase: SVA_2893.
Step 7: N-Succinyl-LL-2,6-diaminoheptanedioate <=> LL-2,6-Diaminoheptanedioate. N-Succinyl-LL-2,6-diaminoheptanedioate + H2O <=> Succinate + LL-2,6-Diaminoheptanedioate (R02734, EC 3.5.1.18). Catalysed by succinyl-diaminopimelate desuccinylase: SVA_1910.
Step 8: LL-2,6-Diaminoheptanedioate <=> meso-2,6-Diaminoheptanedioate (R02735, EC 5.1.1.7). Catalysed by diaminopimelate epimerase: SVA_0518.
Step 9: meso-2,6-Diaminoheptanedioate <=> L-Lysine. meso-2,6-Diaminoheptanedioate <=> L-Lysine + CO2 (R00451, EC 4.1.1.20). Catalysed by diaminopimelate decarboxylase: SVA_0514.

The pathway described above: Metabolic pathways - Sulfurifustis variabilis
KEGG pathway sva01100
Class: Pathway map
